output_orthofinder_from_IAI1 (PaulineGHG/aucomana): pyrimidine deoxyribonucleotide phosphorylation
Organism: an organism or community that the file does not name
4 reactions and 3 genes.

1. thymidylate kinase (DTMPKI-RXN)
   ATP + dTMP => ADP + dTDP  (cytosol)
   Genes: CP000802_1_1215

2. multifunctional nucleoside diphosphate kinase and apyrimidinic endonuclease and 3'-phosphodiesterase (DTDPKIN-RXN)
   dTDP + ATP => dTTP + ADP  (cytosol)
   Genes: CP000802_1_2656

3. cytidylate kinase (RXN-7913)
   ATP + dCMP => dCDP + ADP  (cytosol)
   Genes: CP000802_1_1013

4. multifunctional nucleoside diphosphate kinase and apyrimidinic endonuclease and 3'-phosphodiesterase (DCDPKIN-RXN)
   dCDP + ATP => dCTP + ADP  (cytosol)
   Genes: CP000802_1_2656